Mannose type O-glycan biosynthesis - Bradyrhizobium brasilense 5G1B
KEGG pathway baut00515
Organism: Bradyrhizobium brasilense 5G1B (Prokaryotes > Bacteria > Alphaproteobacteria > Bradyrhizobium)
The steps and any description are KEGG's general ones. This genome's genes are matched to them by orthology.
Class: Metabolism > Glycan biosynthesis and metabolism

## Reactions
- Dolichyl phosphate D-mannose + [Protein]-L-serine => (Man)1 (Ser/Thr)1. Dolichyl phosphate D-mannose + [Protein]-L-serine <=> Dolichyl phosphate + G13027 (R07620, EC 2.4.1.109). Catalysed by dolichyl-phosphate-mannose-protein mannosyltransferase: QA635_10170.
